iAK692_autotrophy.xml (MEWorkbench/biocomponents): Ni2+ exchange
Organism: an organism or community that the file does not name
2 reactions.

1. Nickel transport via diffusion (extracellular to periplasm) (NI2tex)
   Ni2+ [cytosol] <=> Ni2 [extra_organism]

Boundary reactions, extra_organism, both ways: Ni2.